One subsystem of Pseudomonas_aeruginosa_F63912_SEED_model (liaochen1988/Source_code_for_Pseudomonas_Metabolomics_Paper), a genome-scale metabolic model of Pseudomonas aeruginosa: 7 reactions and 7 genes.
The model file names no subsystems; reactions are grouped by the subsystem or pathway that their identifiers have in BiGG, VMH, KEGG or MetaCyc, so a group may be only a fragment of its pathway.

- H2O + NAD + 3-Methylsalicylaldehyde <-> NADH + 2 H+ + 3-Methylsalicylate in the cytosol_0. rxn04723 (EC 1.2.1.-), encoded by fig|287.6618.peg.1940.
- NAD + (2-Naphthyl)methanol <-> NADH + H+ + 2-Naphthaldehyde in the cytosol_0. 2 naphthylmethanol NAD oxidoreductase (EC 1.1.1.1), encoded by fig|287.6618.peg.5930 or fig|287.6618.peg.4276 or fig|287.6618.peg.2967 or fig|287.6618.peg.3377 or fig|287.6618.peg.3246 or fig|287.6618.peg.6180.
- H2O + NAD + 2-Naphthaldehyde <-> NADH + 2 H+ + 2-Naphthoic acid in the cytosol_0. rxn04737 (EC 1.2.1.-), encoded by fig|287.6618.peg.1940.
- H2O + NAD + Salicylaldehyde <-> NADH + 2 H+ + SALC in the cytosol_0. salicylaldehyde:NAD+ oxidoreductase (EC 1.2.1.-, 1.2.1.65), encoded by fig|287.6618.peg.1940.
- NAD + 1-Naphthalenemethanol <-> NADH + H+ + 1-Naphthaldehyde in the cytosol_0. 1 hydroxymethylnaphthalene NAD oxidoreductase (EC 1.1.1.1), encoded by fig|287.6618.peg.2967 or fig|287.6618.peg.5930 or fig|287.6618.peg.4276 or fig|287.6618.peg.3246 or fig|287.6618.peg.3377 or fig|287.6618.peg.6180.
- H2O + NAD + 1-Naphthaldehyde <-> NADH + 2 H+ + 1-Naphthoic acid in the cytosol_0. rxn04727 (EC 1.2.1.-), encoded by fig|287.6618.peg.1940.
- H2O + NAD + 4-Hydroxymethylsalicylaldehyde <-> NADH + 2 H+ + 4-Hydroxymethylsalicylate in the cytosol_0. rxn04744 (EC 1.2.1.-), encoded by fig|287.6618.peg.1940.

Genes: fig|287.6618.peg.1940, fig|287.6618.peg.5930, fig|287.6618.peg.4276, fig|287.6618.peg.2967, fig|287.6618.peg.3377, fig|287.6618.peg.3246, fig|287.6618.peg.6180

Subsystem: Naphthalene degradation